One subsystem of Path2Models BMID000000142785, a genome-scale metabolic model of Enterococcus faecium DO: 42 reactions and 82 genes.
The model assigns no subsystems; reactions are grouped by the KEGG pathway of their KEGG reaction, so a group may be only a fragment of its pathway. Arrows are two-way because the pipeline did not curate directions.

1. D-fructose-1,6-bisphosphate D-glyceraldehyde-3-phosphate-lyase (glycerone-phosphate-forming), EC 4.1.2.13
   D-fructofuranose 1,6-bisphosphate(4-) ⇌ D-glyceraldehyde 3-phosphate + glycerone phosphate  (intracellular)
   Genes: HMPREF0351_10367 or HMPREF0351_10721 or HMPREF0351_10727 or MetaCyc_GAK_2920_MONOMER or MetaCyc_GAK_2740_MONOMER or MetaCyc_GAK_1307_MONOMER
   KEGG R01068, R01070

2. D-glyceraldehyde-3-phosphate:NAD+ oxidoreductase (phosphorylating), EC 1.2.1.12, 1.2.1.13, 1.2.1.59
   H(+) + NADH(2-) + 3-phosphonato-D-glyceroyl phosphate(4-) ⇌ D-glyceraldehyde 3-phosphate + NAD(+) + phosphate  (intracellular)
   Genes: HMPREF0351_11300 or HMPREF0351_12067 or MetaCyc_GAK_2963_MONOMER or MetaCyc_GAK_2878_MONOMER or MetaCyc_GAK_520_MONOMER
   KEGG R01061

3. D-glyceraldehyde-3-phosphate aldose-ketose-isomerase, EC 5.3.1.1
   glycerone phosphate ⇌ D-glyceraldehyde 3-phosphate  (intracellular)
   Genes: HMPREF0351_12065 or MetaCyc_GAK_1952_MONOMER or MetaCyc_GAK_3092_MONOMER
   KEGG R01015

4. D-glyceraldehyde-3-phosphate:NADP+ oxidoreductase (phosphorylating), EC 1.2.1.13, 1.2.1.59
   H(+) + 3-phosphonato-D-glyceroyl phosphate(4-) + NADPH ⇌ NADP(+) + D-glyceraldehyde 3-phosphate + phosphate  (intracellular)
   Genes: HMPREF0351_11300 or HMPREF0351_12067 or MetaCyc_GAK_2963_MONOMER or MetaCyc_GAK_2878_MONOMER or MetaCyc_GAK_520_MONOMER
   KEGG R01063

5. D-glyceraldehyde 3-phosphate:NADP+ oxidoreductase, EC 1.2.1.9
   H2O + NADP(+) + D-glyceraldehyde 3-phosphate ⇌ 2 H(+) + 3-phospho-D-glycerate + NADPH  (intracellular)
   Genes: MetaCyc_GAK_2963_MONOMER or MetaCyc_GAK_2878_MONOMER or MetaCyc_GAK_520_MONOMER
   KEGG R01058

6. 2-Phospho-D-glycerate 2,3-phosphomutase, EC 5.4.2.1, 5.4.2.4
   3-phospho-D-glycerate ⇌ 2-phospho-D-glycerate  (intracellular)
   Genes: HMPREF0351_10048 or HMPREF0351_10655 or HMPREF0351_11254 or HMPREF0351_11575 or HMPREF0351_12410 or MetaCyc_GAK_2456_MONOMER or MetaCyc_GAK_1766_MONOMER or MetaCyc_GAK_1720_MONOMER or MetaCyc_GAK_1406_MONOMER or MetaCyc_GAK_1528_MONOMER
   KEGG R01518

7. 2-phospho-D-glycerate hydro-lyase (phosphoenolpyruvate-forming), EC 4.2.1.11
   H2O + phosphoenolpyruvate ⇌ 2-phospho-D-glycerate  (intracellular)
   Genes: HMPREF0351_12064 or MetaCyc_GAK_1951_MONOMER
   KEGG R00658

8. ATP:3-phospho-D-glycerate 1-phosphotransferase, EC 2.7.2.3
   3-phosphonato-D-glyceroyl phosphate(4-) + ADP ⇌ 3-phospho-D-glycerate + ATP  (intracellular)
   Genes: HMPREF0351_12066 or MetaCyc_GAK_519_MONOMER
   KEGG R01512

9. Ethanol:NADP+ oxidoreductase, EC 1.1.1.1, 1.1.1.184, 1.1.1.191, 1.1.1.2, 1.1.1.21, 1.1.1.215, 1.1.1.263, 1.1.1.265, 1.1.1.283, 1.1.1.71, 1.1.1.72, 1.1.1.79, 1.1.1.91
   H(+) + NADPH + acetaldehyde ⇌ ethanol + NADP(+)  (intracellular)
   Genes: HMPREF0351_10204 or HMPREF0351_10336
   KEGG R00746

10. ethanol:NAD+ oxidoreductase, EC 1.1.1.1, 1.1.1.6, 1.1.1.71, 1.1.1.78
   H(+) + NADH(2-) + acetaldehyde ⇌ ethanol + NAD(+)  (intracellular)
   Genes: HMPREF0351_10204 or HMPREF0351_10336 or MetaCyc_GAK_2200_MONOMER or MetaCyc_GAK_84_MONOMER
   KEGG R00754

11. ethanol:cytochrome c oxidoreductase, EC 1.1.2.8
   2 H(+) + 2 ferrocytochrome c + acetaldehyde ⇌ 2 ferricytochrome c + ethanol  (intracellular)
   Genes: HMPREF0351_10204 or HMPREF0351_10336
   KEGG R05198

12. ethanol:cytochrome c oxidoreductase, EC 1.1.2.7
   2 H(+) + 2 a reduced cytochrome cL + acetaldehyde ⇌ ethanol + 2 Cytochrome cL  (intracellular)
   Genes: HMPREF0351_10204 or HMPREF0351_10336
   KEGG R09127

13. (S)-Lactate:NAD+ oxidoreductase, EC 1.1.1.27
   H(+) + NADH(2-) + pyruvate ⇌ (S)-lactate + NAD(+)  (intracellular)
   Genes: HMPREF0351_11377 or HMPREF0351_12554 or MetaCyc_GAK_3100_MONOMER or MetaCyc_GAK_2031_MONOMER or MetaCyc_GAK_1759_MONOMER or MetaCyc_GAK_567_MONOMER
   KEGG R00703

14. enzyme N6-(dihydrolipoyl)lysine:NAD+ oxidoreductase, EC 1.8.1.4
   H(+) + NADH(2-) + Enzyme N6-(lipoyl)lysine ⇌ dihydrolipoylprotein + NAD(+)  (intracellular)
   Genes: HMPREF0351_11228 or HMPREF0351_11225 or HMPREF0351_11226 or HMPREF0351_11227
   KEGG R07618

15. acetyl-CoA:enzyme N6-(dihydrolipoyl)lysine S-acetyltransferase, EC 2.3.1.12
   dihydrolipoylprotein + acetyl-CoA(4-) ⇌ CoA + [Dihydrolipoyllysine-residue acetyltransferase] S-acetyldihydrolipoyllysine  (intracellular)
   Genes: HMPREF0351_11227 or HMPREF0351_11225 or HMPREF0351_11226 or HMPREF0351_11228
   KEGG R02569

16. R03270, EC 1.2.4.1
   H(+) + [Dihydrolipoyllysine-residue acetyltransferase] S-acetyldihydrolipoyllysine + Thiamine diphosphate ⇌ 2-Hydroxyethyl-ThPP + Enzyme N6-(lipoyl)lysine  (intracellular)
   Genes: HMPREF0351_11225 or HMPREF0351_11226 or HMPREF0351_11227 or HMPREF0351_11228
   KEGG R03270

17. pyruvate:thiamin diphosphate acetaldehydetransferase (decarboxylating), EC 1.2.4.1, 2.2.1.6, 4.1.1.1
   H(+) + H(+) + pyruvate + Thiamine diphosphate ⇌ CO(2) + 2-Hydroxyethyl-ThPP  (intracellular)
   Genes: HMPREF0351_11225 or HMPREF0351_11226 or HMPREF0351_11760 or HMPREF0351_11227 or HMPREF0351_11228 or MetaCyc_GAK_2124_MONOMER or MetaCyc_GAK_2125_MONOMER
   KEGG R00014

18. ATP:oxaloacetate carboxy-lyase (transphosphorylating;phosphoenolpyruvate-forming), EC 4.1.1.49
   CO(2) + ADP + phosphoenolpyruvate ⇌ ATP + oxaloacetate  (intracellular)
   Genes: HMPREF0351_10504 or MetaCyc_GAK_1226_MONOMER
   KEGG R00341

19. GTP:oxaloacetate carboxy-lyase (adding GTP;phosphoenolpyruvate-forming), EC 4.1.1.32
   H(+) + oxaloacetate + GTP ⇌ CO(2) + GDP(2-) + phosphoenolpyruvate  (intracellular)
   Genes: HMPREF0351_10504
   KEGG R00431

20. pyruvate:ferredoxin 2-oxidoreductase (CoA-acetylating), EC 1.2.7.-, 1.2.7.1
   H(+) + CO(2) + reduced ferredoxin + acetyl-CoA(4-) ⇌ CoA + oxidized ferredoxin + pyruvate  (intracellular)
   Genes: HMPREF0351_11148 or HMPREF0351_11225 or HMPREF0351_11226 or HMPREF0351_11227 or HMPREF0351_11228 or HMPREF0351_11628
   KEGG R01196

21. ATP:pyruvate 2-O-phosphotransferase, EC 2.7.1.40
   pyruvate + ATP ⇌ H(+) + ADP + phosphoenolpyruvate  (intracellular)
   Genes: HMPREF0351_11002 or HMPREF0351_10641 or MetaCyc_GAK_736_MONOMER
   KEGG R00200

22. ITP:oxaloacetate carboxy-lyase (adding ITP; phosphoenolpyruvate-forming), EC 4.1.1.32, 4.1.1.49
   H(+) + CO(2) + phosphoenolpyruvate + IDP ⇌ ITP(3-) + oxaloacetate  (intracellular)
   Genes: HMPREF0351_10504
   KEGG R00726

23. ATP:D-fructose-6-phosphate 1-phosphotransferase, EC 2.7.1.11
   H(+) + D-fructofuranose 1,6-bisphosphate(4-) + ADP ⇌ ATP + beta-D-fructofuranose 6-phosphate(2-)  (intracellular)
   Genes: HMPREF0351_11001 or HMPREF0351_12098 or MetaCyc_GAK_735_MONOMER
   KEGG R00756, R04779

24. D-Fructose-1,6-bisphosphate 1-phosphohydrolase, EC 3.1.3.11
   H2O + D-fructofuranose 1,6-bisphosphate(4-) ⇌ beta-D-fructofuranose 6-phosphate(2-) + phosphate  (intracellular)
   Genes: HMPREF0351_12098 or HMPREF0351_11001 or MetaCyc_GAK_1103_MONOMER
   KEGG R00762, R04780

25. alpha-D-Glucose 6-phosphate ketol-isomerase, EC 5.3.1.9
   beta-D-fructofuranose 6-phosphate(2-) ⇌ alpha-D-glucose 6-phosphate(2-)  (intracellular)
   Genes: HMPREF0351_11738 or MetaCyc_GAK_1284_MONOMER
   KEGG R02740

26. Protein-N(pai)-phosphohistidine:sugar N(pai)-phosphotransferase, EC 2.7.1.69
   2 H(+) + alpha-D-glucose 6-phosphate(2-) + Protein histidine ⇌ D-glucopyranose + Protein N(pi)-phospho-L-histidine  (intracellular)
   Genes: HMPREF0351_10419 or HMPREF0351_11798 or HMPREF0351_13036 or HMPREF0351_13037
   KEGG R02738

27. Protein-N(pai)-phosphohistidine:sugar N(pai)-phosphotransferase, EC 2.7.1.69
   2 H(+) + arbutin 6-phosphate + Protein histidine ⇌ hydroquinone O-beta-D-glucopyranoside + Protein N(pi)-phospho-L-histidine  (intracellular)
   Genes: HMPREF0351_10419 or HMPREF0351_11798 or HMPREF0351_13036
   KEGG R05132

28. Protein-N(pai)-phosphohistidine:sugar N(pai)-phosphotransferase, EC 2.7.1.69
   2 H(+) + salicin-6-phosphate + Protein histidine ⇌ salicin + Protein N(pi)-phospho-L-histidine  (intracellular)
   Genes: HMPREF0351_10419 or HMPREF0351_11798 or HMPREF0351_13036
   KEGG R04394

29. alpha-D-Glucose 1-phosphate 1,6-phosphomutase, EC 5.4.2.10, 5.4.2.2, 5.4.2.5, 5.4.2.6, 5.4.2.8
   alpha-D-glucose 6-phosphate(2-) ⇌ alpha-D-glucose 1-phosphate(2-)  (intracellular)
   Genes: HMPREF0351_11939 or HMPREF0351_11988 or MetaCyc_GAK_2568_MONOMER or MetaCyc_GAK_1231_MONOMER or MetaCyc_GAK_1095_MONOMER
   KEGG R00959

30. alpha-D-Glucose 6-phosphate ketol-isomerase, EC 5.1.3.15, 5.3.1.9
   alpha-D-glucose 6-phosphate(2-) ⇌ beta-D-glucose 6-phosphate(2-)  (intracellular)
   Genes: HMPREF0351_11738
   KEGG R02739

31. D-glucose-6-phosphate aldose-ketose-isomerase, EC 5.3.1.9
   beta-D-fructofuranose 6-phosphate(2-) ⇌ beta-D-glucose 6-phosphate(2-)  (intracellular)
   Genes: HMPREF0351_11738 or MetaCyc_GAK_1284_MONOMER
   KEGG R00771, R03321

32. ATP:beta-D-glucose 6-phosphotransferase, EC 2.7.1.1, 2.7.1.2
   H(+) + beta-D-glucose 6-phosphate(2-) + ADP ⇌ beta-D-glucose + ATP  (intracellular)
   Genes: HMPREF0351_11707 or MetaCyc_GAK_1993_MONOMER
   KEGG R01600

33. D-glucose 1-epimerase, EC 5.1.3.3
   beta-D-glucose ⇌ alpha-D-glucose  (intracellular)
   Genes: HMPREF0351_10416 or HMPREF0351_10448 or HMPREF0351_10491
   KEGG R01602

34. ATP:alpha-D-glucose 6-phosphotransferase, EC 2.7.1.1, 2.7.1.2
   H(+) + alpha-D-glucose 6-phosphate(2-) + ADP ⇌ ATP + alpha-D-glucose  (intracellular)
   Genes: HMPREF0351_11707
   KEGG R01786

35. alpha-D-Glucose 6-phosphate phosphohydrolase, EC 3.1.3.9
   H2O + alpha-D-glucose 6-phosphate(2-) ⇌ phosphate + alpha-D-glucose  (intracellular)
   Genes: HMPREF0351_11707
   KEGG R01788

36. Polyphosphate:D-glucose 6-phosphotransferase, EC 2.7.1.63
   an oligophosphate + alpha-D-glucose ⇌ an oligophosphate + alpha-D-glucose 6-phosphate(2-)  (intracellular)
   Genes: HMPREF0351_11707
   KEGG R02189

37. Polyphosphate:D-glucose 6-phosphotransferase, EC 2.7.1.63
   beta-D-glucose + an oligophosphate ⇌ an oligophosphate + beta-D-glucose 6-phosphate(2-)  (intracellular)
   Genes: HMPREF0351_11707
   KEGG R02187

38. Arbutin 6-phosphate glucohydrolase, EC 3.2.1.86
   H2O + arbutin 6-phosphate ⇌ hydroquinone + beta-D-glucose 6-phosphate(2-)  (intracellular)
   Genes: HMPREF0351_10377 or HMPREF0351_10380 or HMPREF0351_10627 or HMPREF0351_10637 or HMPREF0351_11061 or HMPREF0351_11990 or HMPREF0351_11991 or HMPREF0351_12275 or HMPREF0351_12922 or MetaCyc_GAK_1097_MONOMER
   KEGG R05133

39. Salicin 6-phosphate glucohydrolase, EC 3.2.1.86
   H2O + salicin-6-phosphate ⇌ salicyl alcohol + beta-D-glucose 6-phosphate(2-)  (intracellular)
   Genes: HMPREF0351_10377 or HMPREF0351_10380 or HMPREF0351_10627 or HMPREF0351_10637 or HMPREF0351_11061 or HMPREF0351_11990 or HMPREF0351_11991 or HMPREF0351_12275 or HMPREF0351_12922 or MetaCyc_GAK_1097_MONOMER
   KEGG R05134

40. ADP:D-glucose 6-phosphotransferase, EC 2.7.1.147
   H(+) + AMP + beta-D-glucose 6-phosphate(2-) ⇌ beta-D-glucose + ADP  (intracellular)
   Genes: HMPREF0351_11707
   KEGG R09086

41. ADP:D-glucose 6-phosphotransferase, EC 2.7.1.147
   H(+) + AMP + alpha-D-glucose 6-phosphate(2-) ⇌ ADP + alpha-D-glucose  (intracellular)
   Genes: HMPREF0351_11707
   KEGG R09085

42. ADP:D-fructose-6-phosphate 1-phosphotransferase, EC 2.7.1.146
   H(+) + AMP + D-fructofuranose 1,6-bisphosphate(4-) ⇌ ADP + beta-D-fructofuranose 6-phosphate(2-)  (intracellular)
   Genes: HMPREF0351_11001 or HMPREF0351_12098
   KEGG R05805, R09084

Genes: HMPREF0351_10367, HMPREF0351_10721, HMPREF0351_10727, MetaCyc_GAK_2920_MONOMER, MetaCyc_GAK_2740_MONOMER, MetaCyc_GAK_1307_MONOMER, HMPREF0351_10204, HMPREF0351_10336, MetaCyc_GAK_2200_MONOMER, MetaCyc_GAK_84_MONOMER, HMPREF0351_11225, HMPREF0351_11226, HMPREF0351_11760, HMPREF0351_11227, HMPREF0351_11228, MetaCyc_GAK_2124_MONOMER, MetaCyc_GAK_2125_MONOMER, HMPREF0351_11377, HMPREF0351_12554, MetaCyc_GAK_3100_MONOMER, MetaCyc_GAK_2031_MONOMER, MetaCyc_GAK_1759_MONOMER, MetaCyc_GAK_567_MONOMER, HMPREF0351_11002, HMPREF0351_10641, MetaCyc_GAK_736_MONOMER, HMPREF0351_12064, MetaCyc_GAK_1951_MONOMER, HMPREF0351_10048, HMPREF0351_10655, HMPREF0351_11254, HMPREF0351_11575, HMPREF0351_12410, MetaCyc_GAK_2456_MONOMER, MetaCyc_GAK_1766_MONOMER, MetaCyc_GAK_1720_MONOMER, MetaCyc_GAK_1406_MONOMER, MetaCyc_GAK_1528_MONOMER, HMPREF0351_11300, HMPREF0351_12067, MetaCyc_GAK_2963_MONOMER, MetaCyc_GAK_2878_MONOMER, MetaCyc_GAK_520_MONOMER, HMPREF0351_12065, MetaCyc_GAK_1952_MONOMER, MetaCyc_GAK_3092_MONOMER, HMPREF0351_11001, HMPREF0351_12098, MetaCyc_GAK_735_MONOMER, MetaCyc_GAK_1103_MONOMER, HMPREF0351_10419, HMPREF0351_11798, HMPREF0351_13036, HMPREF0351_13037, HMPREF0351_11738, MetaCyc_GAK_1284_MONOMER, HMPREF0351_11939, HMPREF0351_11988, MetaCyc_GAK_2568_MONOMER, MetaCyc_GAK_1231_MONOMER, MetaCyc_GAK_1095_MONOMER, HMPREF0351_11707, MetaCyc_GAK_1993_MONOMER, HMPREF0351_10416, HMPREF0351_10448, HMPREF0351_10491, HMPREF0351_12066, MetaCyc_GAK_519_MONOMER, HMPREF0351_10377, HMPREF0351_10380, HMPREF0351_10627, HMPREF0351_10637, HMPREF0351_11061, HMPREF0351_11990, HMPREF0351_11991, HMPREF0351_12275, HMPREF0351_12922, MetaCyc_GAK_1097_MONOMER, HMPREF0351_10504, MetaCyc_GAK_1226_MONOMER, HMPREF0351_11148, HMPREF0351_11628

Subsystem: Glycolysis / Gluconeogenesis